Arginine and proline metabolism in an organism or community that the file does not name
Subsystem of SRR9220028.asm1 (Gibbons-Lab/2021_microbiome_course_data), a genome-scale metabolic model of an organism or community that the file does not name. It holds 30 reactions and 17 genes.
The model file names no subsystems; reactions are grouped by the subsystem or pathway that their identifiers have in BiGG, VMH, KEGG or MetaCyc, so a group may be only a fragment of its pathway.

1. Aminobutyraldehyde dehydrogenase, EC 1.2.1.-, 1.2.1.19, 1.2.1.3
   4-Aminobutanal + H2O + NAD+ → 4-Aminobutanoate + 2 H+ + NADH  (cytosol)
   Genes: k141_20_96

2. Acetylornithine deacetylase, EC 3.5.1.14, 3.5.1.16
   N2-Acetyl-L-ornithine + H2O → Acetate + Ornithine  (cytosol)
   Genes: k141_3_125 or k141_3_138

3. Ornithine carbamoyltransferase, EC 2.1.3.3
   Carbamoyl phosphate + Ornithine ⇌ L-Citrulline + H+ + Phosphate  (cytosol)
   Genes: k141_11_230 or k141_44_109 or (k141_11_230 and k141_44_109)

4. Ornithine carbamoyltransferase  catabolic
   L-Citrulline + H+ + Phosphate → Carbamoyl phosphate + Ornithine  (cytosol)
   Genes: k141_44_109

5. Ornithine Decarboxylase, EC 4.1.1.17
   H+ + Ornithine → CO2 + Putrescine  (cytosol)
   Genes: k141_16_12

6. Ornithine transaminase, EC 2.6.1.13
   2-Oxoglutarate + Ornithine ⇌ L-Glutamate 5-semialdehyde + L-Glutamate  (cytosol)

7. L-glutamate 5-semialdehyde dehydratase (spontaneous)
   L-Glutamate 5-semialdehyde → 1-Pyrroline-5-carboxylate + H2O + H+  (cytosol)
   Genes: none (spontaneous)

8. Pyrroline-5-carboxylate reductase, EC 1.5.1.2
   1-Pyrroline-5-carboxylate + 2 H+ + NADPH → NADP+ + L-Proline  (cytosol)
   Genes: k141_21_90

9. PROR
   L-Proline ⇌ D-Proline + H+  (cytosol)
   Genes: k141_26_29

10. Pyrroline-5-carboxylate reductase(nadh), EC 1.5.1.2, 1.5.99.8
   1-Pyrroline-5-carboxylate + 2 H+ + NADH → NAD+ + L-Proline  (cytosol)
   Genes: k141_21_90

11. N-acetylglutamate synthase, EC 2.3.1.1
   Acetyl-CoA + L-Glutamate → N-Acetyl-L-glutamate + CoA + H+  (cytosol)
   Genes: k141_44_95

12. Acetylornithine transaminase, EC 2.6.1.11
   N2-Acetyl-L-ornithine + 2-Oxoglutarate ⇌ N-Acetyl-L-glutamate 5-semialdehyde + L-Glutamate  (cytosol)

13. N-acetylornithine deacetylase
   N-Acetyl-L-glutamate 5-semialdehyde + H2O → Acetate + L-Glutamate 5-semialdehyde  (cytosol)
   Genes: k141_3_125

14. Glutamate 5-kinase, EC 2.7.2.11
   ATP + L-Glutamate → ADP + L-Glutamate 5-phosphate  (cytosol)
   Genes: k141_21_66 or k141_21_67

15. Glutamate-5-semialdehyde dehydrogenase, EC 1.2.1.41
   L-Glutamate 5-phosphate + H+ + NADPH → L-Glutamate 5-semialdehyde + NADP+ + Phosphate  (cytosol)
   Genes: k141_21_66

16. Glutamate 5 semialdehyde dehydrogenase, EC 1.2.1.41
   L-Glutamate 5-phosphate + H+ + NADH → L-Glutamate 5-semialdehyde + NAD+ + Phosphate  (cytosol)
   Genes: k141_21_66

17. Carbamoyl-phosphate synthase (glutamine-hydrolysing), EC 6.3.5.5
   2 ATP + L-Glutamine + H2O + Bicarbonate → 2 ADP + Carbamoyl phosphate + L-Glutamate + 2 H+ + Phosphate  (cytosol)
   Genes: k141_26_108 or k141_26_109 or k141_26_110 or k141_26_111 or (k141_26_108 and k141_26_109)

18. L hydroxyproline reductase  NAD, EC 1.5.1.12, 1.5.1.2
   L 1 Pyrroline 3 hydroxy 5 carboxylate + 2 H+ + NADH → Trans 4 Hydroxy L proline + NAD+  (cytosol)
   Genes: k141_21_90

19. L hydroxyproline reductase  NADP, EC 1.5.1.12, 1.5.1.2
   L 1 Pyrroline 3 hydroxy 5 carboxylate + 2 H+ + NADPH ⇌ Trans 4 Hydroxy L proline + NADP+  (cytosol)
   Genes: k141_21_90

20. 5-methylthioribose kinase, EC 2.7.1.100
   5-Methylthio-D-ribose + ATP → 5-Methylthio-5-deoxy-D-ribose 1-phosphate + ADP + H+  (cytosol)

21. 5-methylthioribose-1-phosphate isomerase, EC 5.3.1.23
   5-Methylthio-5-deoxy-D-ribose 1-phosphate ⇌ 5-Methylthio-5-deoxy-D-ribulose 1-phosphate  (cytosol)

22. 5-Methylthio-5-deoxy-D-ribulose 1-phosphate dehydratase, EC 4.2.1.109
   5-Methylthio-5-deoxy-D-ribulose 1-phosphate → 2,3-diketo-5-methylthio-1-phosphopentane + H2O  (cytosol)

23. PY5CCR
   L 1 Pyrroline 3 hydroxy 5 carboxylate + NADH + 2 H+ → Trans 4 Hydroxy L proline + NAD+  (cytosol)
   Genes: k141_21_90

24. PY5CCR2
   L 1 Pyrroline 3 hydroxy 5 carboxylate + NADPH + 2 H+ → Trans 4 Hydroxy L proline + NADP+  (cytosol)
   Genes: k141_21_90

25. PY5CDHE
   L 1 Pyrroline 3 hydroxy 5 carboxylate + 2 H2O + NADP+ → L erythro 4 Hydroxyglutamate + H+ + NADPH  (cytosol)

26. L erythro 4 Hydroxyglutamate2 oxoglutarate aminotransferase, EC 2.6.1.23
   2-Oxoglutarate + L erythro 4 Hydroxyglutamate → 4 Hydroxy 2 oxoglutarate + L-Glutamate  (cytosol)
   Genes: k141_38_51

27. Succinate-semialdehyde dehydrogenase (NAD), EC 1.2.1.16, 1.2.1.24
   H2O + NAD+ + Succinic semialdehyde → 2 H+ + NADH + Succinate  (cytosol)
   Genes: k141_20_96 or k141_43_55

28. Succinate-semialdehyde dehydrogenase (NADP), EC 1.2.1.16, 1.2.1.79
   H2O + NADP+ + Succinic semialdehyde → 2 H+ + NADPH + Succinate  (cytosol)
   Genes: k141_20_96 or k141_43_55

29. Argininosuccinate lyase, EC 4.3.2.1
   N(omega)-(L-Arginino)succinate ⇌ L-Arginine + Fumarate  (cytosol)

30. L Arginine pyruvate transaminase, EC 2.6.1.84
   L-Arginine + Pyruvate ⇌ 2-Oxoarginine + L-Alanine  (cytosol)
   Genes: k141_38_51

Genes: k141_20_96, k141_44_95, k141_3_125, k141_3_138, k141_38_51, k141_26_108, k141_26_109, k141_26_110, k141_26_111, k141_21_66, k141_21_67, k141_21_90, k141_11_230, k141_44_109, k141_16_12, k141_26_29, k141_43_55